Thiamine metabolism - Shigella flexneri 2003036
KEGG pathway sfn00730
Organism: Shigella flexneri 2003036 (Prokaryotes > Bacteria > Enterobacteria > Shigella)
Derived from the reference map by orthology, which does not show that the pathway is active here.
Class: Metabolism > Metabolism of cofactors and vitamins

## Thiamine biosynthesis, prokaryotes, AIR (+ DXP/tyrosine) => TMP/TPP (module M00127, complete in this genome)
Step 1: Sulfur-carrier protein => Adenylyl-[sulfur-carrier protein]. Sulfur-carrier protein + ATP <=> Adenylyl-[sulfur-carrier protein] + Diphosphate (R07459, EC 2.7.7.73). Catalysed by sulfur carrier protein ThiS adenylyltransferase: SFy_5821.
Step 2: Adenylyl-[sulfur-carrier protein] => Thiocarboxy-[sulfur-carrier protein]. [Enzyme]-S-sulfanylcysteine + Adenylyl-[sulfur-carrier protein] + Reduced acceptor <=> AMP + Thiocarboxy-[sulfur-carrier protein] + [Enzyme]-cysteine + Acceptor (R07461, EC 2.8.1.4). Catalysed by tRNA uracil 4-sulfurtransferase: SFy_0449.
Step 3: New starting compound: L-Tyrosine => Iminoglycine. L-Tyrosine + S-Adenosyl-L-methionine + Reduced acceptor <=> Iminoglycine + 4-Cresol + 5'-Deoxyadenosine + L-Methionine + Acceptor (R10246, EC 4.1.99.19). Catalysed by 2-iminoacetate synthase: SFy_5818.
Step 4: 1-Deoxy-D-xylulose 5-phosphate + Iminoglycine + Thiocarboxy-[sulfur-carrier protein] => 2-[(2R,5Z)-2-Carboxy-4-methylthiazol-5(2H)-ylidene]ethyl phosphate. 1-Deoxy-D-xylulose 5-phosphate + Iminoglycine + Thiocarboxy-[sulfur-carrier protein] <=> 2-[(2R,5Z)-2-Carboxy-4-methylthiazol-5(2H)-ylidene]ethyl phosphate + Sulfur-carrier protein + 2 H2O (R10247, EC 2.8.1.10). Catalysed by thiazole synthase: SFy_5819.
Step 5: 2-[(2R,5Z)-2-Carboxy-4-methylthiazol-5(2H)-ylidene]ethyl phosphate => 2-(2-Carboxy-4-methylthiazol-5-yl)ethyl phosphate. Reaction R09977. No gene is listed for this step.
Step 6: New starting compound: Aminoimidazole ribotide => 4-Amino-2-methyl-5-(phosphooxymethyl)pyrimidine. Aminoimidazole ribotide + S-Adenosyl-L-methionine <=> 4-Amino-2-methyl-5-(phosphooxymethyl)pyrimidine + 5'-Deoxyadenosine + L-Methionine + Formate + CO (R03472, EC 4.1.99.17). Catalysed by phosphomethylpyrimidine synthase: SFy_5824.
Step 7: 4-Amino-2-methyl-5-(phosphooxymethyl)pyrimidine => 4-Amino-5-hydroxymethyl-2-methylpyrimidine diphosphate. ATP + 4-Amino-2-methyl-5-(phosphooxymethyl)pyrimidine <=> ADP + 4-Amino-5-hydroxymethyl-2-methylpyrimidine diphosphate (R04509, EC 2.7.4.7). Catalysed by hydroxymethylpyrimidine/phosphomethylpyrimidine kinase: SFy_3054.
Step 8: 4-Amino-5-hydroxymethyl-2-methylpyrimidine diphosphate + 2-(2-Carboxy-4-methylthiazol-5-yl)ethyl phosphate => Thiamin monophosphate. 4-Amino-5-hydroxymethyl-2-methylpyrimidine diphosphate + 2-(2-Carboxy-4-methylthiazol-5-yl)ethyl phosphate <=> Thiamin monophosphate + Diphosphate + CO2 (R10712, EC 2.5.1.3). Catalysed by thiamine-phosphate pyrophosphorylase: SFy_5822.
Step 9: Thiamin monophosphate => Thiamin diphosphate. ATP + Thiamin monophosphate <=> ADP + Thiamin diphosphate (R00617, EC 2.7.4.16). Catalysed by thiamine-monophosphate kinase: SFy_0442.

## Thiamine salvage pathway, HMP/HET => TMP (module M00899, complete in this genome)
Step 1: 5-(2-Hydroxyethyl)-4-methylthiazole => 4-Methyl-5-(2-phosphooxyethyl)thiazole. ATP + 5-(2-Hydroxyethyl)-4-methylthiazole <=> ADP + 4-Methyl-5-(2-phosphooxyethyl)thiazole (R04448, EC 2.7.1.50). Catalysed by hydroxyethylthiazole kinase: SFy_3055.
Step 2: New starting compound: 4-Amino-5-hydroxymethyl-2-methylpyrimidine => 4-Amino-2-methyl-5-(phosphooxymethyl)pyrimidine. ATP + 4-Amino-5-hydroxymethyl-2-methylpyrimidine <=> ADP + 4-Amino-2-methyl-5-(phosphooxymethyl)pyrimidine (R03471, EC 2.7.1.49). Catalysed by hydroxymethylpyrimidine/phosphomethylpyrimidine kinase: SFy_3054.
Step 3: 4-Amino-2-methyl-5-(phosphooxymethyl)pyrimidine => 4-Amino-5-hydroxymethyl-2-methylpyrimidine diphosphate. Reaction R04509 (SFy_3054), as in step 7 of module M00127.
Step 4: 4-Amino-5-hydroxymethyl-2-methylpyrimidine diphosphate + 4-Methyl-5-(2-phosphooxyethyl)thiazole => Thiamin monophosphate. 4-Amino-5-hydroxymethyl-2-methylpyrimidine diphosphate + 4-Methyl-5-(2-phosphooxyethyl)thiazole <=> Diphosphate + Thiamin monophosphate (R03223, EC 2.5.1.3). Catalysed by thiamine-phosphate pyrophosphorylase: SFy_5822.

## Further reactions
- Thiamin monophosphate => Thiamine. Thiamin monophosphate + H2O <=> Thiamine + Orthophosphate (R02135, EC 3.1.3.1, 3.1.3.100). Catalysed by alkaline phosphatase: SFy_0312; ribosome biogenesis GTPase / thiamine phosphate phosphatase: SFy_6198.
- Thiamin diphosphate => Thiamin monophosphate. Thiamin diphosphate + H2O <=> Thiamin monophosphate + Orthophosphate (R00615, EC 3.6.1.-). Catalysed by ribosome biogenesis GTPase / thiamine phosphate phosphatase: SFy_6198.
- Thiamin diphosphate => Thiamin triphosphate. Thiamin diphosphate + ADP <=> Thiamin triphosphate + AMP (R11319, EC 2.7.4.3). Catalysed by adenylate kinase: SFy_0530.
- Thiamine => Thiamin monophosphate. ATP + Thiamine <=> ADP + Thiamin monophosphate (R02134, EC 2.7.1.89). Catalysed by thiamine kinase: SFy_1600.
- D-Glyceraldehyde 3-phosphate + Pyruvate => 1-Deoxy-D-xylulose 5-phosphate. Pyruvate + D-Glyceraldehyde 3-phosphate <=> 1-Deoxy-D-xylulose 5-phosphate + CO2 (R05636, EC 2.2.1.7). Catalysed by 1-deoxy-D-xylulose-5-phosphate synthase: SFy_0445.
- [Enzyme]-cysteine + L-Cysteine => [Enzyme]-S-sulfanylcysteine. [Enzyme]-cysteine + L-Cysteine <=> [Enzyme]-S-sulfanylcysteine + L-Alanine (R07460, EC 2.8.1.7). Catalysed by cysteine desulfurase: SFy_3663.

## Modules complete in this genome
- Thiamine biosynthesis, prokaryotes, AIR (+ DXP/tyrosine) => TMP/TPP (M00127)
- Thiamine salvage pathway, HMP/HET => TMP (M00899)
